Glycerolipid metabolism in Staphylococcus aureus subsp. aureus Mu50
Subsystem of Staphylococcus aureus subsp. aureus Mu50 (ModelSEED/ProjectNotebooks), a genome-scale metabolic model of Staphylococcus aureus subsp. aureus Mu50. It holds 3 reactions and 6 genes.
The model file names no subsystems; reactions are grouped by the subsystem or pathway that their identifiers have in BiGG, VMH, KEGG or MetaCyc, so a group may be only a fragment of its pathway.

reaction | equation | compartment | EC | gene rule | PMID
rxn00763: Glycerol:NAD+ oxidoreductase | Glycerol + NAD <-> H+ + D-Glyceraldehyde + NADH | cytosol | 1.1.1.-, 1.1.1.1, 1.1.1.21 | peg_605 or peg_148 or peg_2370 | -
rxn01286: D-Glyceraldehyde:NAD+ oxidoreductase | NAD + D-Glyceraldehyde + H2O <-> 2 H+ + Glycerate + NADH | cytosol | 1.2.1.3 | peg_2122 or peg_1920 | -
rxn00615: ATP:glycerol 3-phosphotransferase | Glycerol + ATP <-> ADP + Glycerol-3-phosphate | cytosol | 2.7.1.30 | peg_1301 | -

Genes: peg_605, peg_148, peg_2370, peg_2122, peg_1920, peg_1301